modelSCE_EST (edkerk/pcSecYeastSpecies): Reactions with no subsystem (part 45 of 132)
Organism: Saccharomyces cerevisiae S288C
21264 reactions and 874 genes.

8924. YNR016C_ER no real function4 (YNR016C_ERAD4B)
   YNR016C_misf_G2 -> YNR016C_misf_G3  (endoplasmic reticulum)

8925. YNR016C_GPImisfoldII (YNR016C_ERAD5B)
   YNR016C_misf_G3 -> YNR016C_misf_G4  (endoplasmic reticulum)

8926. YNR016C_Survaliancecplx formation of misfoled protein_Yos9p_Hrd3p_Hrd1p_Usa1p_Der1p (YNR016C_ERADL_sec_Cue1p_Ubc6p_Ubc7p_Yos9p_Hrd1p_Hrd3p_Der1p_Usa1p_complex)
   YNR016C_misf_G4 -> YNR016C_misf_G5  (endoplasmic reticulum)

8927. YNR016C_cycle_accumulation
   YNR016C_misf -> YNR016C_misf2  (endoplasmic reticulum)

8928. YNR016C cycle accumulation sec acc kar2p complex (YNR016C_cycle_accumulation_sec_acc_Kar2p_complex)
   560 H2O + 560 ATP + YNR016C_misf2 -> 560 H+ + 560 phosphate + 560 ADP + YNR016C_misfolding_acc  (endoplasmic reticulum)

8929. YNR016C ERAD sec Dsk2p Rad23p Uba1p complex (YNR016C_ERAD7C_sec_Dsk2p_Rad23p_Uba1p_complex)
   YNR016C_misf_G6 -> YNR016C_misfolding  (cytoplasm)

8930. YNR016C_degradation_misfolding_c
   YNR016C_misfolding -> YNR016C_subunit  (cytoplasm)

8931. r_YNR016C_subunit_degradation
   2902 H2O + 2902 ATP + YNR016C_subunit -> 2902 H+ + 2902 phosphate + 173 L-glutamate + 51 L-methionine + 157 L-alanine + 80 L-glutamine + 2902 ADP + 123 L-aspartate + 149 L-glycine + 122 L-arginine + 102 L-asparagine + 156 L-serine + 12 L-cysteine + 53 L-histidine + 161 L-isoleucine + 105 L-proline + 113 L-threonine + 24 L-tryptophan + 68 L-tyrosine + 199 L-leucine + 137 L-lysine + 92 L-phenylalanine + 157 L-valine  (cytoplasm)

8932. YNR016C_s_COPII_normal_ERGL1A_sec_Sec12p_Sar1p_Sec23p_Sec24p_Erv29p_Bet1p_Bos1p_complex Pre budding complex forming for soluble proteins (YNR016C_COPII_normal_ERGL1A_sec_Sec12p_Sar1p_Sec23p_Sec24p_Erv29p_Bet1p_Bos1p_complex)
   H2O + GTP + YNR016C -> H+ + phosphate + GDP + YNR016C_COP_coated  (endoplasmic reticulum)

8933. YNR016C Mature (YNR016C_Mature)
   YNR016C -> YNR016C_mature  (Golgi)

8934. YNR019W ERAD misfold sec Kar2p complex (YNR019W_misfold_ERAD_sec_Kar2p_complex)
   16 H2O + 16 ATP + YNR019W -> 16 H+ + 16 phosphate + 16 ADP + YNR019W_misf  (endoplasmic reticulum)

8935. YNR019W_ERAD2B
   YNR019W_misf -> YNR019W_misf_G1  (endoplasmic reticulum)

8936. YNR019W_ER no real function3 (YNR019W_ERAD3B)
   YNR019W_misf_G1 -> YNR019W_misf_G2  (endoplasmic reticulum)

8937. YNR019W_ER no real function4 (YNR019W_ERAD4B)
   YNR019W_misf_G2 -> YNR019W_misf_G3  (endoplasmic reticulum)

8938. YNR019W_GPImisfoldII (YNR019W_ERAD5B)
   YNR019W_misf_G3 -> YNR019W_misf_G4  (endoplasmic reticulum)

8939. YNR019W sec Cue1p Ubc6p Ubc7p Hrd1p Hrd3p Der1p complex (YNR019W_ERADM_sec_Cue1p_Ubc6p_Ubc7p_Hrd1p_Hrd3p_Der1p_complex)
   YNR019W_misf_G4 -> YNR019W_misf_G5  (endoplasmic reticulum)

8940. YNR019W_ERADM2_sec_Cue1p_Ubc6p_Ubc7p_Doa10p_complex
   YNR019W_misf_G4 -> YNR019W_misf_G5  (endoplasmic reticulum)

8941. YNR019W_cycle_accumulation
   YNR019W_misf -> YNR019W_misf2  (endoplasmic reticulum)

8942. YNR019W cycle accumulation sec acc kar2p complex (YNR019W_cycle_accumulation_sec_acc_Kar2p_complex)
   160 H2O + 160 ATP + YNR019W_misf2 -> 160 H+ + 160 phosphate + 160 ADP + YNR019W_misfolding_acc  (endoplasmic reticulum)

8943. YNR019W ERAD sec Dsk2p Rad23p Uba1p complex (YNR019W_ERAD7C_sec_Dsk2p_Rad23p_Uba1p_complex)
   YNR019W_misf_G6 -> YNR019W_misfolding  (cytoplasm)

8944. YNR019W_degradation_misfolding_c
   YNR019W_misfolding -> YNR019W_subunit  (cytoplasm)

8945. r_YNR019W_subunit_degradation
   834 H2O + 834 ATP + YNR019W_subunit -> 834 H+ + 834 phosphate + 33 L-glutamate + 26 L-methionine + 37 L-alanine + 16 L-glutamine + 834 ADP + 29 L-aspartate + 31 L-glycine + 22 L-arginine + 28 L-asparagine + 51 L-serine + 8 L-cysteine + 14 L-histidine + 45 L-isoleucine + 17 L-proline + 45 L-threonine + 16 L-tryptophan + 28 L-tyrosine + 64 L-leucine + 41 L-lysine + 50 L-phenylalanine + 42 L-valine  (cytoplasm)

8946. YNR019W_COPII_TransM_ERGL1B_sec_Sec12p_Sar1p_Sec23p_Sec24p_Bet1p_Bos1p_complex Pre budding complex forming for soluble proteins (YNR019W_COPII_TransM_ERGL1B_sec_Sec12p_Sar1p_Sec23p_Sec24p_Bet1p_Bos1p_complex)
   H2O + GTP + YNR019W -> H+ + phosphate + GDP + YNR019W_COP_coated  (endoplasmic reticulum)

8947. YNR019W Mature (YNR019W_Mature)
   YNR019W -> YNR019W_mature  (Golgi)

8948. YNR030W ERAD misfold sec Kar2p complex (YNR030W_misfold_ERAD_sec_Kar2p_complex)
   14 H2O + 14 ATP + YNR030W -> 14 H+ + 14 phosphate + 14 ADP + YNR030W_misf  (endoplasmic reticulum)

8949. YNR030W_ERAD2B
   YNR030W_misf -> YNR030W_misf_G1  (endoplasmic reticulum)

8950. YNR030W_ER no real function3 (YNR030W_ERAD3B)
   YNR030W_misf_G1 -> YNR030W_misf_G2  (endoplasmic reticulum)

8951. YNR030W_ER no real function4 (YNR030W_ERAD4B)
   YNR030W_misf_G2 -> YNR030W_misf_G3  (endoplasmic reticulum)

8952. YNR030W_GPImisfoldII (YNR030W_ERAD5B)
   YNR030W_misf_G3 -> YNR030W_misf_G4  (endoplasmic reticulum)

8953. YNR030W sec Cue1p Ubc6p Ubc7p Hrd1p Hrd3p Der1p complex (YNR030W_ERADM_sec_Cue1p_Ubc6p_Ubc7p_Hrd1p_Hrd3p_Der1p_complex)
   YNR030W_misf_G4 -> YNR030W_misf_G5  (endoplasmic reticulum)

8954. YNR030W_ERADM2_sec_Cue1p_Ubc6p_Ubc7p_Doa10p_complex
   YNR030W_misf_G4 -> YNR030W_misf_G5  (endoplasmic reticulum)

8955. YNR030W_cycle_accumulation
   YNR030W_misf -> YNR030W_misf2  (endoplasmic reticulum)

8956. YNR030W cycle accumulation sec acc kar2p complex (YNR030W_cycle_accumulation_sec_acc_Kar2p_complex)
   140 H2O + 140 ATP + YNR030W_misf2 -> 140 H+ + 140 phosphate + 140 ADP + YNR030W_misfolding_acc  (endoplasmic reticulum)

8957. YNR030W ERAD sec Dsk2p Rad23p Uba1p complex (YNR030W_ERAD7C_sec_Dsk2p_Rad23p_Uba1p_complex)
   YNR030W_misf_G6 -> YNR030W_misfolding  (cytoplasm)

8958. YNR030W_degradation_misfolding_c
   YNR030W_misfolding -> YNR030W_subunit  (cytoplasm)

8959. r_YNR030W_subunit_degradation
   689 H2O + 689 ATP + YNR030W_subunit -> 689 H+ + 689 phosphate + 24 L-glutamate + 17 L-methionine + 30 L-alanine + 12 L-glutamine + 689 ADP + 20 L-aspartate + 27 L-glycine + 12 L-arginine + 24 L-asparagine + 36 L-serine + 4 L-cysteine + 10 L-histidine + 45 L-isoleucine + 23 L-proline + 40 L-threonine + 9 L-tryptophan + 23 L-tyrosine + 61 L-leucine + 30 L-lysine + 44 L-phenylalanine + 40 L-valine  (cytoplasm)

8960. YNR030W_COPII_TransM_ERGL1B_sec_Sec12p_Sar1p_Sec23p_Sec24p_Bet1p_Bos1p_complex Pre budding complex forming for soluble proteins (YNR030W_COPII_TransM_ERGL1B_sec_Sec12p_Sar1p_Sec23p_Sec24p_Bet1p_Bos1p_complex)
   H2O + GTP + YNR030W -> H+ + phosphate + GDP + YNR030W_COP_coated  (endoplasmic reticulum)

8961. YNR030W Mature (YNR030W_Mature)
   YNR030W -> YNR030W_mature  (Golgi)

8962. YNR041C folding into m (YNR041C_folding_m)
   YNR041C_peptide -> YNR041C_folding  (mitochondrion)

8963. YNR041C Misfolding (YNR041C_misfold_m)
   YNR041C_folding -> YNR041C_misfolding  (mitochondrion)

8964. YNR041C Misfolding (YNR041C_degradation_misfolding_m)
   YNR041C_misfolding -> YNR041C_subunit  (mitochondrion)

8965. YNR056C ERAD misfold sec Kar2p complex (YNR056C_misfold_ERAD_sec_Kar2p_complex)
   14 H2O + 14 ATP + YNR056C -> 14 H+ + 14 phosphate + 14 ADP + YNR056C_misf  (endoplasmic reticulum)

8966. YNR056C_ERAD2B
   YNR056C_misf -> YNR056C_misf_G1  (endoplasmic reticulum)

8967. YNR056C_ER no real function3 (YNR056C_ERAD3B)
   YNR056C_misf_G1 -> YNR056C_misf_G2  (endoplasmic reticulum)

8968. YNR056C_ER no real function4 (YNR056C_ERAD4B)
   YNR056C_misf_G2 -> YNR056C_misf_G3  (endoplasmic reticulum)

8969. YNR056C_GPImisfoldII (YNR056C_ERAD5B)
   YNR056C_misf_G3 -> YNR056C_misf_G4  (endoplasmic reticulum)

8970. YNR056C_Survaliancecplx formation of misfoled protein_Yos9p_Hrd3p_Hrd1p_Usa1p_Der1p (YNR056C_ERADL_sec_Cue1p_Ubc6p_Ubc7p_Yos9p_Hrd1p_Hrd3p_Der1p_Usa1p_complex)
   YNR056C_misf_G4 -> YNR056C_misf_G5  (endoplasmic reticulum)

8971. YNR056C_cycle_accumulation
   YNR056C_misf -> YNR056C_misf2  (endoplasmic reticulum)

8972. YNR056C cycle accumulation sec acc kar2p complex (YNR056C_cycle_accumulation_sec_acc_Kar2p_complex)
   140 H2O + 140 ATP + YNR056C_misf2 -> 140 H+ + 140 phosphate + 140 ADP + YNR056C_misfolding_acc  (endoplasmic reticulum)

8973. YNR056C ERAD sec Dsk2p Rad23p Uba1p complex (YNR056C_ERAD7C_sec_Dsk2p_Rad23p_Uba1p_complex)
   YNR056C_misf_G6 -> YNR056C_misfolding  (cytoplasm)

8974. YNR056C_degradation_misfolding_c
   YNR056C_misfolding -> YNR056C_subunit  (cytoplasm)

8975. r_YNR056C_subunit_degradation
   729 H2O + 729 ATP + YNR056C_subunit -> 729 H+ + 729 phosphate + 20 L-glutamate + 17 L-methionine + 29 L-alanine + 11 L-glutamine + 729 ADP + 15 L-aspartate + 35 L-glycine + 15 L-arginine + 22 L-asparagine + 63 L-serine + 19 L-cysteine + 10 L-histidine + 56 L-isoleucine + 22 L-proline + 32 L-threonine + 10 L-tryptophan + 20 L-tyrosine + 49 L-leucine + 20 L-lysine + 48 L-phenylalanine + 49 L-valine  (cytoplasm)

8976. YNR056C_COPII_TransM_ERGL1B_sec_Sec12p_Sar1p_Sec23p_Sec24p_Bet1p_Bos1p_complex Pre budding complex forming for soluble proteins (YNR056C_COPII_TransM_ERGL1B_sec_Sec12p_Sar1p_Sec23p_Sec24p_Bet1p_Bos1p_complex)
   H2O + GTP + YNR056C -> H+ + phosphate + GDP + YNR056C_COP_coated  (endoplasmic reticulum)

8977. YNR056C Mature (YNR056C_Mature)
   YNR056C -> YNR056C_mature  (Golgi)

8978. YNR060W_degradation_misfolding_c
   YNR060W_misfolding -> YNR060W_subunit  (cytoplasm)

8979. r_YNR060W_subunit_degradation
   911 H2O + 911 ATP + YNR060W_subunit -> 911 H+ + 911 phosphate + 37 L-glutamate + 16 L-methionine + 56 L-alanine + 16 L-glutamine + 911 ADP + 18 L-aspartate + 44 L-glycine + 33 L-arginine + 32 L-asparagine + 42 L-serine + 12 L-cysteine + 21 L-histidine + 48 L-isoleucine + 28 L-proline + 42 L-threonine + 10 L-tryptophan + 47 L-tyrosine + 70 L-leucine + 45 L-lysine + 41 L-phenylalanine + 44 L-valine  (cytoplasm)

8980. YNR060W M8 GLNG Golgi N linked glycosylation I sec Och1p complex (YNR060W_GLNG_Golgi_N_linked_glycosylation_I_sec_Och1p_complex)
   6 GDP-alpha-D-mannose + YNR060W_M8 -> 6 GDP + YNR060W_M8_GNG_G1  (Golgi)

8981. YNR060W M8 GLNG Golgi N linked glycosylation II sec MPOLI complex (YNR060W_GLNG_Golgi_N_linked_glycosylation_II_sec_MPOLI_complex)
   54 GDP-alpha-D-mannose + YNR060W_M8_GNG_G1 -> 54 GDP + YNR060W_M8_GNG_G2  (Golgi)

8982. YNR060W M8 GLNG Golgi N linked glycosylation III sec MPoLII complex (YNR060W_GLNG_Golgi_N_linked_glycosylation_III_sec_MPoLII_complex)
   180 GDP-alpha-D-mannose + YNR060W_M8_GNG_G2 -> 180 GDP + YNR060W_M8_GNG_G3  (Golgi)

8983. YNR060W M8 GLNG Golgi N linked glycosylation II sec Mnn1p Mnn2p Mnn5p complex (YNR060W_GLNG_Golgi_N_linked_glycosylation_II_sec_Mnn1p_Mnn2p_Mnn5p_complex)
   6 GDP-alpha-D-mannose + YNR060W_M8_GNG_G3 -> 6 GDP + YNR060W_M8_GNG_G4  (Golgi)

8984. YNR060W_M8_GNG_G4 Mature (YNR060W_Mature)
   YNR060W_M8_GNG_G4 -> YNR060W_M8_GNG_G4_mature  (Golgi)

8985. YNR067C_degradation_misfolding_c
   YNR067C_misfolding -> YNR067C_subunit  (cytoplasm)

8986. r_YNR067C_subunit_degradation
   1431 H2O + 1431 ATP + YNR067C_subunit -> 1431 H+ + 1431 phosphate + 50 L-glutamate + 22 L-methionine + 66 L-alanine + 43 L-glutamine + 1431 ADP + 55 L-aspartate + 60 L-glycine + 16 L-arginine + 66 L-asparagine + 196 L-serine + L-cysteine + 14 L-histidine + 68 L-isoleucine + 41 L-proline + 108 L-threonine + 13 L-tryptophan + 60 L-tyrosine + 86 L-leucine + 31 L-lysine + 38 L-phenylalanine + 68 L-valine  (cytoplasm)

8987. YNR067C M8 GLNG Golgi N linked glycosylation I sec Och1p complex (YNR067C_GLNG_Golgi_N_linked_glycosylation_I_sec_Och1p_complex)
   10 GDP-alpha-D-mannose + YNR067C_M8 -> 10 GDP + YNR067C_M8_GNG_G1  (Golgi)

8988. YNR067C M8 GLNG Golgi N linked glycosylation II sec MPOLI complex (YNR067C_GLNG_Golgi_N_linked_glycosylation_II_sec_MPOLI_complex)
   90 GDP-alpha-D-mannose + YNR067C_M8_GNG_G1 -> 90 GDP + YNR067C_M8_GNG_G2  (Golgi)

8989. YNR067C M8 GLNG Golgi N linked glycosylation III sec MPoLII complex (YNR067C_GLNG_Golgi_N_linked_glycosylation_III_sec_MPoLII_complex)
   300 GDP-alpha-D-mannose + YNR067C_M8_GNG_G2 -> 300 GDP + YNR067C_M8_GNG_G3  (Golgi)

8990. YNR067C M8 GLNG Golgi N linked glycosylation II sec Mnn1p Mnn2p Mnn5p complex (YNR067C_GLNG_Golgi_N_linked_glycosylation_II_sec_Mnn1p_Mnn2p_Mnn5p_complex)
   10 GDP-alpha-D-mannose + YNR067C_M8_GNG_G3 -> 10 GDP + YNR067C_M8_GNG_G4  (Golgi)

8991. YNR067C_M8_GNG_G4 Mature (YNR067C_Mature)
   YNR067C_M8_GNG_G4 -> YNR067C_M8_GNG_G4_mature  (Golgi)

8992. YNR072W ERAD misfold sec Kar2p complex (YNR072W_misfold_ERAD_sec_Kar2p_complex)
   14 H2O + 14 ATP + YNR072W -> 14 H+ + 14 phosphate + 14 ADP + YNR072W_misf  (endoplasmic reticulum)

8993. YNR072W_ERAD2B
   YNR072W_misf -> YNR072W_misf_G1  (endoplasmic reticulum)

8994. YNR072W_ER no real function3 (YNR072W_ERAD3B)
   YNR072W_misf_G1 -> YNR072W_misf_G2  (endoplasmic reticulum)

8995. YNR072W_ER no real function4 (YNR072W_ERAD4B)
   YNR072W_misf_G2 -> YNR072W_misf_G3  (endoplasmic reticulum)

8996. YNR072W_GPImisfoldII (YNR072W_ERAD5B)
   YNR072W_misf_G3 -> YNR072W_misf_G4  (endoplasmic reticulum)

8997. YNR072W_Survaliancecplx formation of misfoled protein_Yos9p_Hrd3p_Hrd1p_Usa1p_Der1p (YNR072W_ERADL_sec_Cue1p_Ubc6p_Ubc7p_Yos9p_Hrd1p_Hrd3p_Der1p_Usa1p_complex)
   YNR072W_misf_G4 -> YNR072W_misf_G5  (endoplasmic reticulum)

8998. YNR072W_cycle_accumulation
   YNR072W_misf -> YNR072W_misf2  (endoplasmic reticulum)

8999. YNR072W cycle accumulation sec acc kar2p complex (YNR072W_cycle_accumulation_sec_acc_Kar2p_complex)
   140 H2O + 140 ATP + YNR072W_misf2 -> 140 H+ + 140 phosphate + 140 ADP + YNR072W_misfolding_acc  (endoplasmic reticulum)

9000. YNR072W ERAD sec Dsk2p Rad23p Uba1p complex (YNR072W_ERAD7C_sec_Dsk2p_Rad23p_Uba1p_complex)
   YNR072W_misf_G6 -> YNR072W_misfolding  (cytoplasm)

9001. YNR072W_degradation_misfolding_c
   YNR072W_misfolding -> YNR072W_subunit  (cytoplasm)

9002. r_YNR072W_subunit_degradation
   733 H2O + 733 ATP + YNR072W_subunit -> 733 H+ + 733 phosphate + 28 L-glutamate + 17 L-methionine + 34 L-alanine + 14 L-glutamine + 733 ADP + 21 L-aspartate + 54 L-glycine + 19 L-arginine + 16 L-asparagine + 41 L-serine + 14 L-cysteine + 6 L-histidine + 48 L-isoleucine + 24 L-proline + 27 L-threonine + 13 L-tryptophan + 25 L-tyrosine + 53 L-leucine + 29 L-lysine + 40 L-phenylalanine + 42 L-valine  (cytoplasm)

9003. YNR072W_COPII_TransM_ERGL1B_sec_Sec12p_Sar1p_Sec23p_Sec24p_Bet1p_Bos1p_complex Pre budding complex forming for soluble proteins (YNR072W_COPII_TransM_ERGL1B_sec_Sec12p_Sar1p_Sec23p_Sec24p_Bet1p_Bos1p_complex)
   H2O + GTP + YNR072W -> H+ + phosphate + GDP + YNR072W_COP_coated  (endoplasmic reticulum)

9004. YNR072W Mature (YNR072W_Mature)
   YNR072W -> YNR072W_mature  (Golgi)

9005. YOL011W_GPI_the luminal part of the protein is attached to a GPI anchor via a phosphoethanolaminethe luminal part of the protein is attached to a GPI anchor via a phosphoethanolamine_GPIR_complex (YOL011W_GPIRI_sec_GPIR_complex)
   6-O-2-O-((2-aminoethyl)phosphoryl)-alpha-D-mannosyl-(1-2)-{alpha-D-mannosyl-2-O-((2-aminoethyl)phosphoryl)-(1-2)-alpha-D-mannosyl-(1-6)-2-O-((2-aminoethyl)phosphoryl)-alpha-D-mannosyl-(1-4)-alpha-D-glucosaminyl}-O-acyl-1-phosphatidyl-1D-myo-inositol + YOL011W -> H2O + YOL011W_GPI_G1  (endoplasmic reticulum)

9006. YOL011W_GPI_removal of the unsaturated acyl chain at the sn-2 position of diacylglycerol to form lyso-GPI_Per1p (YOL011W_GPIRIII_sec_Per1p_complex)
   H2O + YOL011W_GPI_G2 -> oleate + YOL011W_GPI_G3  (endoplasmic reticulum)

9007. YOL011W_GPI_C26 saturated acyl chain is transferred to the sn-2 position_Gup1p (YOL011W_GPIRIV_sec_Gup1p_complex)
   hexacosanoyl-CoA + YOL011W_GPI_G3 -> H+ + CoA + YOL011W_GPI_G4  (endoplasmic reticulum)

9008. YOL011W_degradation_misfolding_c
   YOL011W_misfolding -> YOL011W_subunit  (cytoplasm)

9009. r_YOL011W_subunit_degradation
   858 H2O + 858 ATP + YOL011W_subunit -> 858 H+ + 858 phosphate + 27 L-glutamate + 14 L-methionine + 44 L-alanine + 20 L-glutamine + 858 ADP + 43 L-aspartate + 46 L-glycine + 22 L-arginine + 53 L-asparagine + 79 L-serine + 8 L-cysteine + 8 L-histidine + 33 L-isoleucine + 31 L-proline + 44 L-threonine + 11 L-tryptophan + 18 L-tyrosine + 57 L-leucine + 25 L-lysine + 39 L-phenylalanine + 39 L-valine  (cytoplasm)

9010. YOL011W GPI G6 M8 GLNG Golgi N linked glycosylation I sec Och1p complex (YOL011W_GLNG_Golgi_N_linked_glycosylation_I_sec_Och1p_complex)
   14 GDP-alpha-D-mannose + YOL011W_GPI_G6_M8 -> 14 GDP + YOL011W_GPI_G6_M8_GNG_G1  (Golgi)

9011. YOL011W GPI G6 M8 GLNG Golgi N linked glycosylation II sec MPOLI complex (YOL011W_GLNG_Golgi_N_linked_glycosylation_II_sec_MPOLI_complex)
   126 GDP-alpha-D-mannose + YOL011W_GPI_G6_M8_GNG_G1 -> 126 GDP + YOL011W_GPI_G6_M8_GNG_G2  (Golgi)

9012. YOL011W GPI G6 M8 GLNG Golgi N linked glycosylation III sec MPoLII complex (YOL011W_GLNG_Golgi_N_linked_glycosylation_III_sec_MPoLII_complex)
   420 GDP-alpha-D-mannose + YOL011W_GPI_G6_M8_GNG_G2 -> 420 GDP + YOL011W_GPI_G6_M8_GNG_G3  (Golgi)

9013. YOL011W GPI G6 M8 GLNG Golgi N linked glycosylation II sec Mnn1p Mnn2p Mnn5p complex (YOL011W_GLNG_Golgi_N_linked_glycosylation_II_sec_Mnn1p_Mnn2p_Mnn5p_complex)
   14 GDP-alpha-D-mannose + YOL011W_GPI_G6_M8_GNG_G3 -> 14 GDP + YOL011W_GPI_G6_M8_GNG_G4  (Golgi)

9014. YOL011W_GPI_G6_M8_GNG_G4 Mature (YOL011W_Mature)
   YOL011W_GPI_G6_M8_GNG_G4 -> YOL011W_GPI_G6_M8_GNG_G4_mature  (Golgi)

9015. YOL020W ERAD misfold sec Kar2p complex (YOL020W_misfold_ERAD_sec_Kar2p_complex)
   15 H2O + 15 ATP + YOL020W -> 15 H+ + 15 phosphate + 15 ADP + YOL020W_misf  (endoplasmic reticulum)

9016. YOL020W_ERAD2B
   YOL020W_misf -> YOL020W_misf_G1  (endoplasmic reticulum)

9017. YOL020W_ER no real function3 (YOL020W_ERAD3B)
   YOL020W_misf_G1 -> YOL020W_misf_G2  (endoplasmic reticulum)

9018. YOL020W_ER no real function4 (YOL020W_ERAD4B)
   YOL020W_misf_G2 -> YOL020W_misf_G3  (endoplasmic reticulum)

9019. YOL020W_GPImisfoldII (YOL020W_ERAD5B)
   YOL020W_misf_G3 -> YOL020W_misf_G4  (endoplasmic reticulum)

9020. YOL020W_Survaliancecplx formation of misfoled protein_Yos9p_Hrd3p_Hrd1p_Usa1p_Der1p (YOL020W_ERADL_sec_Cue1p_Ubc6p_Ubc7p_Yos9p_Hrd1p_Hrd3p_Der1p_Usa1p_complex)
   YOL020W_misf_G4 -> YOL020W_misf_G5  (endoplasmic reticulum)

9021. YOL020W_cycle_accumulation
   YOL020W_misf -> YOL020W_misf2  (endoplasmic reticulum)

9022. YOL020W cycle accumulation sec acc kar2p complex (YOL020W_cycle_accumulation_sec_acc_Kar2p_complex)
   150 H2O + 150 ATP + YOL020W_misf2 -> 150 H+ + 150 phosphate + 150 ADP + YOL020W_misfolding_acc  (endoplasmic reticulum)

9023. YOL020W ERAD sec Dsk2p Rad23p Uba1p complex (YOL020W_ERAD7C_sec_Dsk2p_Rad23p_Uba1p_complex)
   YOL020W_misf_G6 -> YOL020W_misfolding  (cytoplasm)

9024. YOL020W_degradation_misfolding_c
   YOL020W_misfolding -> YOL020W_subunit  (cytoplasm)

9025. r_YOL020W_subunit_degradation
   769 H2O + 769 ATP + YOL020W_subunit -> 769 H+ + 769 phosphate + 21 L-glutamate + 12 L-methionine + 41 L-alanine + 15 L-glutamine + 769 ADP + 21 L-aspartate + 53 L-glycine + 19 L-arginine + 21 L-asparagine + 55 L-serine + 14 L-cysteine + 14 L-histidine + 61 L-isoleucine + 19 L-proline + 21 L-threonine + 17 L-tryptophan + 16 L-tyrosine + 57 L-leucine + 30 L-lysine + 41 L-phenylalanine + 45 L-valine  (cytoplasm)

9026. YOL020W_COPII_TransM_ERGL1B_sec_Sec12p_Sar1p_Sec23p_Sec24p_Bet1p_Bos1p_complex Pre budding complex forming for soluble proteins (YOL020W_COPII_TransM_ERGL1B_sec_Sec12p_Sar1p_Sec23p_Sec24p_Bet1p_Bos1p_complex)
   H2O + GTP + YOL020W -> H+ + phosphate + GDP + YOL020W_COP_coated  (endoplasmic reticulum)

9027. YOL020W Mature (YOL020W_Mature)
   YOL020W -> YOL020W_mature  (Golgi)

9028. YOL033W folding into m (YOL033W_folding_m)
   YOL033W_peptide -> YOL033W_folding  (mitochondrion)

9029. YOL033W Misfolding (YOL033W_misfold_m)
   YOL033W_folding -> YOL033W_misfolding  (mitochondrion)

9030. YOL033W Misfolding (YOL033W_degradation_misfolding_m)
   YOL033W_misfolding -> YOL033W_subunit  (mitochondrion)

9031. YOL052C folding into n (YOL052C_folding_n)
   YOL052C_peptide -> YOL052C_folding  (nucleus)

9032. YOL052C Misfolding (YOL052C_misfold_n)
   YOL052C_folding -> YOL052C_misfolding  (nucleus)

9033. YOL052C Misfolding (YOL052C_degradation_misfolding_n)
   YOL052C_misfolding -> YOL052C_subunit  (nucleus)

9034. YOL065C ERAD misfold sec Kar2p complex (YOL065C_misfold_ERAD_sec_Kar2p_complex)
   10 H2O + 10 ATP + YOL065C -> 10 H+ + 10 phosphate + 10 ADP + YOL065C_misf  (endoplasmic reticulum)

9035. YOL065C_ERAD2B
   YOL065C_misf -> YOL065C_misf_G1  (endoplasmic reticulum)

9036. YOL065C_ER no real function3 (YOL065C_ERAD3B)
   YOL065C_misf_G1 -> YOL065C_misf_G2  (endoplasmic reticulum)

9037. YOL065C_ER no real function4 (YOL065C_ERAD4B)
   YOL065C_misf_G2 -> YOL065C_misf_G3  (endoplasmic reticulum)

9038. YOL065C_GPImisfoldII (YOL065C_ERAD5B)
   YOL065C_misf_G3 -> YOL065C_misf_G4  (endoplasmic reticulum)

9039. YOL065C_Survaliancecplx formation of misfoled protein_Yos9p_Hrd3p_Hrd1p_Usa1p_Der1p (YOL065C_ERADL_sec_Cue1p_Ubc6p_Ubc7p_Yos9p_Hrd1p_Hrd3p_Der1p_Usa1p_complex)
   YOL065C_misf_G4 -> YOL065C_misf_G5  (endoplasmic reticulum)

9040. YOL065C_cycle_accumulation
   YOL065C_misf -> YOL065C_misf2  (endoplasmic reticulum)

9041. YOL065C cycle accumulation sec acc kar2p complex (YOL065C_cycle_accumulation_sec_acc_Kar2p_complex)
   100 H2O + 100 ATP + YOL065C_misf2 -> 100 H+ + 100 phosphate + 100 ADP + YOL065C_misfolding_acc  (endoplasmic reticulum)

9042. YOL065C ERAD sec Dsk2p Rad23p Uba1p complex (YOL065C_ERAD7C_sec_Dsk2p_Rad23p_Uba1p_complex)
   YOL065C_misf_G6 -> YOL065C_misfolding  (cytoplasm)

9043. YOL065C_degradation_misfolding_c
   YOL065C_misfolding -> YOL065C_subunit  (cytoplasm)

9044. r_YOL065C_subunit_degradation
   499 H2O + 499 ATP + YOL065C_subunit -> 499 H+ + 499 phosphate + 22 L-glutamate + 4 L-methionine + 13 L-alanine + 13 L-glutamine + 499 ADP + 18 L-aspartate + 25 L-glycine + 17 L-arginine + 27 L-asparagine + 26 L-serine + 9 L-cysteine + 8 L-histidine + 22 L-isoleucine + 16 L-proline + 28 L-threonine + 8 L-tryptophan + 17 L-tyrosine + 45 L-leucine + 24 L-lysine + 18 L-phenylalanine + 25 L-valine  (cytoplasm)

9045. YOL065C_s_COPII_normal_ERGL1A_sec_Sec12p_Sar1p_Sec23p_Sec24p_Erv29p_Bet1p_Bos1p_complex Pre budding complex forming for soluble proteins (YOL065C_COPII_normal_ERGL1A_sec_Sec12p_Sar1p_Sec23p_Sec24p_Erv29p_Bet1p_Bos1p_complex)
   H2O + GTP + YOL065C -> H+ + phosphate + GDP + YOL065C_COP_coated  (endoplasmic reticulum)

9046. YOL065C Mature (YOL065C_Mature)
   YOL065C -> YOL065C_mature  (Golgi)

9047. YOL068C folding into n (YOL068C_folding_n)
   YOL068C_peptide -> YOL068C_folding  (nucleus)

9048. YOL068C Misfolding (YOL068C_misfold_n)
   YOL068C_folding -> YOL068C_misfolding  (nucleus)

9049. YOL068C Misfolding (YOL068C_degradation_misfolding_n)
   YOL068C_misfolding -> YOL068C_subunit  (nucleus)

9050. YOL075C_degradation_misfolding_c
   YOL075C_misfolding -> YOL075C_subunit  (cytoplasm)

9051. r_YOL075C_subunit_degradation
   1682 H2O + 1682 ATP + YOL075C_subunit -> 1682 H+ + 1682 phosphate + 69 L-glutamate + 37 L-methionine + 76 L-alanine + 42 L-glutamine + 1682 ADP + 60 L-aspartate + 80 L-glycine + 55 L-arginine + 64 L-asparagine + 110 L-serine + 27 L-cysteine + 23 L-histidine + 95 L-isoleucine + 43 L-proline + 86 L-threonine + 11 L-tryptophan + 49 L-tyrosine + 143 L-leucine + 69 L-lysine + 75 L-phenylalanine + 81 L-valine  (cytoplasm)

9052. YOL075C M8 GLNG Golgi N linked glycosylation I sec Och1p complex (YOL075C_GLNG_Golgi_N_linked_glycosylation_I_sec_Och1p_complex)
   9 GDP-alpha-D-mannose + YOL075C_M8 -> 9 GDP + YOL075C_M8_GNG_G1  (Golgi)

9053. YOL075C M8 GLNG Golgi N linked glycosylation II sec MPOLI complex (YOL075C_GLNG_Golgi_N_linked_glycosylation_II_sec_MPOLI_complex)
   81 GDP-alpha-D-mannose + YOL075C_M8_GNG_G1 -> 81 GDP + YOL075C_M8_GNG_G2  (Golgi)

9054. YOL075C M8 GLNG Golgi N linked glycosylation III sec MPoLII complex (YOL075C_GLNG_Golgi_N_linked_glycosylation_III_sec_MPoLII_complex)
   270 GDP-alpha-D-mannose + YOL075C_M8_GNG_G2 -> 270 GDP + YOL075C_M8_GNG_G3  (Golgi)

9055. YOL075C M8 GLNG Golgi N linked glycosylation II sec Mnn1p Mnn2p Mnn5p complex (YOL075C_GLNG_Golgi_N_linked_glycosylation_II_sec_Mnn1p_Mnn2p_Mnn5p_complex)
   9 GDP-alpha-D-mannose + YOL075C_M8_GNG_G3 -> 9 GDP + YOL075C_M8_GNG_G4  (Golgi)

9056. YOL075C_M8_GNG_G4 Mature (YOL075C_Mature)
   YOL075C_M8_GNG_G4 -> YOL075C_M8_GNG_G4_mature  (Golgi)

9057. YOL077W_A folding into m (YOL077W_A_folding_m)
   YOL077W_A_peptide -> YOL077W_A_folding  (mitochondrion)

9058. YOL077W_A Misfolding (YOL077W_A_misfold_m)
   YOL077W_A_folding -> YOL077W_A_misfolding  (mitochondrion)

9059. YOL077W_A Misfolding (YOL077W_A_degradation_misfolding_m)
   YOL077W_A_misfolding -> YOL077W_A_subunit  (mitochondrion)

9060. YOL092W_degradation_misfolding_c
   YOL092W_misfolding -> YOL092W_subunit  (cytoplasm)

9061. r_YOL092W_subunit_degradation
   400 H2O + 400 ATP + YOL092W_subunit -> 400 H+ + 400 phosphate + 12 L-glutamate + 9 L-methionine + 14 L-alanine + 13 L-glutamine + 400 ADP + 14 L-aspartate + 17 L-glycine + 8 L-arginine + 21 L-asparagine + 27 L-serine + 5 L-cysteine + 3 L-histidine + 30 L-isoleucine + 16 L-proline + 8 L-threonine + 7 L-tryptophan + 12 L-tyrosine + 38 L-leucine + 9 L-lysine + 22 L-phenylalanine + 24 L-valine  (cytoplasm)

9062. YOL092W M8 GLNG Golgi N linked glycosylation I sec Och1p complex (YOL092W_GLNG_Golgi_N_linked_glycosylation_I_sec_Och1p_complex)
   3 GDP-alpha-D-mannose + YOL092W_M8 -> 3 GDP + YOL092W_M8_GNG_G1  (Golgi)

9063. YOL092W M8 GLNG Golgi N linked glycosylation II sec MPOLI complex (YOL092W_GLNG_Golgi_N_linked_glycosylation_II_sec_MPOLI_complex)
   27 GDP-alpha-D-mannose + YOL092W_M8_GNG_G1 -> 27 GDP + YOL092W_M8_GNG_G2  (Golgi)

9064. YOL092W M8 GLNG Golgi N linked glycosylation III sec MPoLII complex (YOL092W_GLNG_Golgi_N_linked_glycosylation_III_sec_MPoLII_complex)
   90 GDP-alpha-D-mannose + YOL092W_M8_GNG_G2 -> 90 GDP + YOL092W_M8_GNG_G3  (Golgi)

9065. YOL092W M8 GLNG Golgi N linked glycosylation II sec Mnn1p Mnn2p Mnn5p complex (YOL092W_GLNG_Golgi_N_linked_glycosylation_II_sec_Mnn1p_Mnn2p_Mnn5p_complex)
   3 GDP-alpha-D-mannose + YOL092W_M8_GNG_G3 -> 3 GDP + YOL092W_M8_GNG_G4  (Golgi)

9066. YOL092W_M8_GNG_G4 Mature (YOL092W_Mature)
   YOL092W_M8_GNG_G4 -> YOL092W_M8_GNG_G4_mature  (Golgi)

9067. YOL096C folding into m (YOL096C_folding_m)
   YOL096C_peptide -> YOL096C_folding  (mitochondrion)

9068. YOL096C Misfolding (YOL096C_misfold_m)
   YOL096C_folding -> YOL096C_misfolding  (mitochondrion)

9069. YOL096C Misfolding (YOL096C_degradation_misfolding_m)
   YOL096C_misfolding -> YOL096C_subunit  (mitochondrion)

9070. YOL103W_degradation_misfolding_c
   YOL103W_misfolding -> YOL103W_subunit  (cytoplasm)

9071. r_YOL103W_subunit_degradation
   791 H2O + 791 ATP + YOL103W_subunit -> 791 H+ + 791 phosphate + 25 L-glutamate + 16 L-methionine + 45 L-alanine + 23 L-glutamine + 791 ADP + 22 L-aspartate + 52 L-glycine + 20 L-arginine + 24 L-asparagine + 55 L-serine + 10 L-cysteine + 10 L-histidine + 57 L-isoleucine + 20 L-proline + 43 L-threonine + 9 L-tryptophan + 15 L-tyrosine + 52 L-leucine + 32 L-lysine + 42 L-phenylalanine + 38 L-valine  (cytoplasm)

9072. YOL103W M8 GLNG Golgi N linked glycosylation I sec Och1p complex (YOL103W_GLNG_Golgi_N_linked_glycosylation_I_sec_Och1p_complex)
   GDP-alpha-D-mannose + YOL103W_M8 -> GDP + YOL103W_M8_GNG_G1  (Golgi)

9073. YOL103W M8 GLNG Golgi N linked glycosylation II sec MPOLI complex (YOL103W_GLNG_Golgi_N_linked_glycosylation_II_sec_MPOLI_complex)
   9 GDP-alpha-D-mannose + YOL103W_M8_GNG_G1 -> 9 GDP + YOL103W_M8_GNG_G2  (Golgi)

9074. YOL103W M8 GLNG Golgi N linked glycosylation III sec MPoLII complex (YOL103W_GLNG_Golgi_N_linked_glycosylation_III_sec_MPoLII_complex)
   30 GDP-alpha-D-mannose + YOL103W_M8_GNG_G2 -> 30 GDP + YOL103W_M8_GNG_G3  (Golgi)

9075. YOL103W M8 GLNG Golgi N linked glycosylation II sec Mnn1p Mnn2p Mnn5p complex (YOL103W_GLNG_Golgi_N_linked_glycosylation_II_sec_Mnn1p_Mnn2p_Mnn5p_complex)
   GDP-alpha-D-mannose + YOL103W_M8_GNG_G3 -> GDP + YOL103W_M8_GNG_G4  (Golgi)

9076. YOL103W_M8_GNG_G4 Mature (YOL103W_Mature)
   YOL103W_M8_GNG_G4 -> YOL103W_M8_GNG_G4_mature  (Golgi)

9077. YOL122C ERAD misfold sec Kar2p complex (YOL122C_misfold_ERAD_sec_Kar2p_complex)
   14 H2O + 14 ATP + YOL122C -> 14 H+ + 14 phosphate + 14 ADP + YOL122C_misf  (endoplasmic reticulum)

9078. YOL122C_ERAD2B
   YOL122C_misf -> YOL122C_misf_G1  (endoplasmic reticulum)

9079. YOL122C_ER no real function3 (YOL122C_ERAD3B)
   YOL122C_misf_G1 -> YOL122C_misf_G2  (endoplasmic reticulum)

9080. YOL122C_ER no real function4 (YOL122C_ERAD4B)
   YOL122C_misf_G2 -> YOL122C_misf_G3  (endoplasmic reticulum)

9081. YOL122C_GPImisfoldII (YOL122C_ERAD5B)
   YOL122C_misf_G3 -> YOL122C_misf_G4  (endoplasmic reticulum)

9082. YOL122C_Survaliancecplx formation of misfoled protein_Yos9p_Hrd3p_Hrd1p_Usa1p_Der1p (YOL122C_ERADL_sec_Cue1p_Ubc6p_Ubc7p_Yos9p_Hrd1p_Hrd3p_Der1p_Usa1p_complex)
   YOL122C_misf_G4 -> YOL122C_misf_G5  (endoplasmic reticulum)

9083. YOL122C_cycle_accumulation
   YOL122C_misf -> YOL122C_misf2  (endoplasmic reticulum)

9084. YOL122C cycle accumulation sec acc kar2p complex (YOL122C_cycle_accumulation_sec_acc_Kar2p_complex)
   140 H2O + 140 ATP + YOL122C_misf2 -> 140 H+ + 140 phosphate + 140 ADP + YOL122C_misfolding_acc  (endoplasmic reticulum)

9085. YOL122C ERAD sec Dsk2p Rad23p Uba1p complex (YOL122C_ERAD7C_sec_Dsk2p_Rad23p_Uba1p_complex)
   YOL122C_misf_G6 -> YOL122C_misfolding  (cytoplasm)

9086. YOL122C_degradation_misfolding_c
   YOL122C_misfolding -> YOL122C_subunit  (cytoplasm)

9087. r_YOL122C_subunit_degradation
   747 H2O + 747 ATP + YOL122C_subunit -> 747 H+ + 747 phosphate + 30 L-glutamate + 16 L-methionine + 50 L-alanine + 15 L-glutamine + 747 ADP + 22 L-aspartate + 31 L-glycine + 21 L-arginine + 25 L-asparagine + 50 L-serine + 15 L-cysteine + 11 L-histidine + 55 L-isoleucine + 19 L-proline + 29 L-threonine + 6 L-tryptophan + 18 L-tyrosine + 55 L-leucine + 26 L-lysine + 28 L-phenylalanine + 54 L-valine  (cytoplasm)

9088. YOL122C_COPII_TransM_ERGL1B_sec_Sec12p_Sar1p_Sec23p_Sec24p_Bet1p_Bos1p_complex Pre budding complex forming for soluble proteins (YOL122C_COPII_TransM_ERGL1B_sec_Sec12p_Sar1p_Sec23p_Sec24p_Bet1p_Bos1p_complex)
   H2O + GTP + YOL122C -> H+ + phosphate + GDP + YOL122C_COP_coated  (endoplasmic reticulum)

9089. YOL122C Mature (YOL122C_Mature)
   YOL122C -> YOL122C_mature  (Golgi)

9090. YOL130W ERAD misfold sec Kar2p complex (YOL130W_misfold_ERAD_sec_Kar2p_complex)
   22 H2O + 22 ATP + YOL130W -> 22 H+ + 22 phosphate + 22 ADP + YOL130W_misf  (endoplasmic reticulum)

9091. YOL130W_ERAD2B
   YOL130W_misf -> YOL130W_misf_G1  (endoplasmic reticulum)

9092. YOL130W_ER no real function3 (YOL130W_ERAD3B)
   YOL130W_misf_G1 -> YOL130W_misf_G2  (endoplasmic reticulum)

9093. YOL130W_ER no real function4 (YOL130W_ERAD4B)
   YOL130W_misf_G2 -> YOL130W_misf_G3  (endoplasmic reticulum)

9094. YOL130W_GPImisfoldII (YOL130W_ERAD5B)
   YOL130W_misf_G3 -> YOL130W_misf_G4  (endoplasmic reticulum)

9095. YOL130W_Survaliancecplx formation of misfoled protein_Yos9p_Hrd3p_Hrd1p_Usa1p_Der1p (YOL130W_ERADL_sec_Cue1p_Ubc6p_Ubc7p_Yos9p_Hrd1p_Hrd3p_Der1p_Usa1p_complex)
   YOL130W_misf_G4 -> YOL130W_misf_G5  (endoplasmic reticulum)

9096. YOL130W_cycle_accumulation
   YOL130W_misf -> YOL130W_misf2  (endoplasmic reticulum)

9097. YOL130W cycle accumulation sec acc kar2p complex (YOL130W_cycle_accumulation_sec_acc_Kar2p_complex)
   220 H2O + 220 ATP + YOL130W_misf2 -> 220 H+ + 220 phosphate + 220 ADP + YOL130W_misfolding_acc  (endoplasmic reticulum)

9098. YOL130W ERAD sec Dsk2p Rad23p Uba1p complex (YOL130W_ERAD7C_sec_Dsk2p_Rad23p_Uba1p_complex)
   YOL130W_misf_G6 -> YOL130W_misfolding  (cytoplasm)

9099. YOL130W_degradation_misfolding_c
   YOL130W_misfolding -> YOL130W_subunit  (cytoplasm)

9100. r_YOL130W_subunit_degradation
   1116 H2O + 1116 ATP + YOL130W_subunit -> 1116 H+ + 1116 phosphate + 56 L-glutamate + 23 L-methionine + 56 L-alanine + 33 L-glutamine + 1116 ADP + 50 L-aspartate + 37 L-glycine + 46 L-arginine + 47 L-asparagine + 110 L-serine + 11 L-cysteine + 25 L-histidine + 43 L-isoleucine + 46 L-proline + 53 L-threonine + 7 L-tryptophan + 24 L-tyrosine + 60 L-leucine + 50 L-lysine + 34 L-phenylalanine + 49 L-valine  (cytoplasm)

9101. YOL130W_COPII_TransM_ERGL1B_sec_Sec12p_Sar1p_Sec23p_Sec24p_Bet1p_Bos1p_complex Pre budding complex forming for soluble proteins (YOL130W_COPII_TransM_ERGL1B_sec_Sec12p_Sar1p_Sec23p_Sec24p_Bet1p_Bos1p_complex)
   H2O + GTP + YOL130W -> H+ + phosphate + GDP + YOL130W_COP_coated  (endoplasmic reticulum)

9102. YOL130W Mature (YOL130W_Mature)
   YOL130W -> YOL130W_mature  (Golgi)

9103. YOL140W folding into m (YOL140W_folding_m)
   YOL140W_peptide -> YOL140W_folding  (mitochondrion)

9104. YOL140W Misfolding (YOL140W_misfold_m)
   YOL140W_folding -> YOL140W_misfolding  (mitochondrion)

9105. YOL140W Misfolding (YOL140W_degradation_misfolding_m)
   YOL140W_misfolding -> YOL140W_subunit  (mitochondrion)

9106. YOL143C folding into n (YOL143C_folding_n)
   YOL143C_peptide -> YOL143C_folding  (nucleus)

9107. YOL143C Misfolding (YOL143C_misfold_n)
   YOL143C_folding -> YOL143C_misfolding  (nucleus)

9108. YOL143C Misfolding (YOL143C_degradation_misfolding_n)
   YOL143C_misfolding -> YOL143C_subunit  (nucleus)

9109. YOL152W ERAD misfold sec Kar2p complex (YOL152W_misfold_ERAD_sec_Kar2p_complex)
   16 H2O + 16 ATP + YOL152W -> 16 H+ + 16 phosphate + 16 ADP + YOL152W_misf  (endoplasmic reticulum)

9110. YOL152W_ERAD2B
   YOL152W_misf -> YOL152W_misf_G1  (endoplasmic reticulum)

9111. YOL152W_ER no real function3 (YOL152W_ERAD3B)
   YOL152W_misf_G1 -> YOL152W_misf_G2  (endoplasmic reticulum)

9112. YOL152W_ER no real function4 (YOL152W_ERAD4B)
   YOL152W_misf_G2 -> YOL152W_misf_G3  (endoplasmic reticulum)

9113. YOL152W_GPImisfoldII (YOL152W_ERAD5B)
   YOL152W_misf_G3 -> YOL152W_misf_G4  (endoplasmic reticulum)

9114. YOL152W_Survaliancecplx formation of misfoled protein_Yos9p_Hrd3p_Hrd1p_Usa1p_Der1p (YOL152W_ERADL_sec_Cue1p_Ubc6p_Ubc7p_Yos9p_Hrd1p_Hrd3p_Der1p_Usa1p_complex)
   YOL152W_misf_G4 -> YOL152W_misf_G5  (endoplasmic reticulum)

9115. YOL152W_cycle_accumulation
   YOL152W_misf -> YOL152W_misf2  (endoplasmic reticulum)

9116. YOL152W cycle accumulation sec acc kar2p complex (YOL152W_cycle_accumulation_sec_acc_Kar2p_complex)
   160 H2O + 160 ATP + YOL152W_misf2 -> 160 H+ + 160 phosphate + 160 ADP + YOL152W_misfolding_acc  (endoplasmic reticulum)

9117. YOL152W ERAD sec Dsk2p Rad23p Uba1p complex (YOL152W_ERAD7C_sec_Dsk2p_Rad23p_Uba1p_complex)
   YOL152W_misf_G6 -> YOL152W_misfolding  (cytoplasm)

9118. YOL152W_degradation_misfolding_c
   YOL152W_misfolding -> YOL152W_subunit  (cytoplasm)

9119. r_YOL152W_subunit_degradation
   806 H2O + 806 ATP + YOL152W_subunit -> 806 H+ + 806 phosphate + 27 L-glutamate + 14 L-methionine + 29 L-alanine + 18 L-glutamine + 806 ADP + 25 L-aspartate + 38 L-glycine + 30 L-arginine + 23 L-asparagine + 54 L-serine + 13 L-cysteine + 16 L-histidine + 56 L-isoleucine + 29 L-proline + 28 L-threonine + 11 L-tryptophan + 34 L-tyrosine + 59 L-leucine + 33 L-lysine + 40 L-phenylalanine + 44 L-valine  (cytoplasm)

9120. YOL152W_COPII_TransM_ERGL1B_sec_Sec12p_Sar1p_Sec23p_Sec24p_Bet1p_Bos1p_complex Pre budding complex forming for soluble proteins (YOL152W_COPII_TransM_ERGL1B_sec_Sec12p_Sar1p_Sec23p_Sec24p_Bet1p_Bos1p_complex)
   H2O + GTP + YOL152W -> H+ + phosphate + GDP + YOL152W_COP_coated  (endoplasmic reticulum)

9121. YOL152W Mature (YOL152W_Mature)
   YOL152W -> YOL152W_mature  (Golgi)

9122. YOL156W_degradation_misfolding_c
   YOL156W_misfolding -> YOL156W_subunit  (cytoplasm)

9123. r_YOL156W_subunit_degradation
   737 H2O + 737 ATP + YOL156W_subunit -> 737 H+ + 737 phosphate + 19 L-glutamate + 19 L-methionine + 38 L-alanine + 15 L-glutamine + 737 ADP + 19 L-aspartate + 54 L-glycine + 20 L-arginine + 24 L-asparagine + 47 L-serine + 10 L-cysteine + 5 L-histidine + 46 L-isoleucine + 18 L-proline + 40 L-threonine + 13 L-tryptophan + 25 L-tyrosine + 45 L-leucine + 25 L-lysine + 42 L-phenylalanine + 44 L-valine  (cytoplasm)

9124. YOL156W M8 GLNG Golgi N linked glycosylation I sec Och1p complex (YOL156W_GLNG_Golgi_N_linked_glycosylation_I_sec_Och1p_complex)
   2 GDP-alpha-D-mannose + YOL156W_M8 -> 2 GDP + YOL156W_M8_GNG_G1  (Golgi)

9125. YOL156W M8 GLNG Golgi N linked glycosylation II sec MPOLI complex (YOL156W_GLNG_Golgi_N_linked_glycosylation_II_sec_MPOLI_complex)
   18 GDP-alpha-D-mannose + YOL156W_M8_GNG_G1 -> 18 GDP + YOL156W_M8_GNG_G2  (Golgi)

9126. YOL156W M8 GLNG Golgi N linked glycosylation III sec MPoLII complex (YOL156W_GLNG_Golgi_N_linked_glycosylation_III_sec_MPoLII_complex)
   60 GDP-alpha-D-mannose + YOL156W_M8_GNG_G2 -> 60 GDP + YOL156W_M8_GNG_G3  (Golgi)

9127. YOL156W M8 GLNG Golgi N linked glycosylation II sec Mnn1p Mnn2p Mnn5p complex (YOL156W_GLNG_Golgi_N_linked_glycosylation_II_sec_Mnn1p_Mnn2p_Mnn5p_complex)
   2 GDP-alpha-D-mannose + YOL156W_M8_GNG_G3 -> 2 GDP + YOL156W_M8_GNG_G4  (Golgi)

9128. YOL156W_M8_GNG_G4 Mature (YOL156W_Mature)
   YOL156W_M8_GNG_G4 -> YOL156W_M8_GNG_G4_mature  (Golgi)

9129. YOR002W ERAD misfold sec Kar2p complex (YOR002W_misfold_ERAD_sec_Kar2p_complex)
   14 H2O + 14 ATP + YOR002W -> 14 H+ + 14 phosphate + 14 ADP + YOR002W_misf  (endoplasmic reticulum)

9130. YOR002W_ERAD2B
   YOR002W_misf -> YOR002W_misf_G1  (endoplasmic reticulum)

9131. YOR002W_ER no real function3 (YOR002W_ERAD3B)
   YOR002W_misf_G1 -> YOR002W_misf_G2  (endoplasmic reticulum)

9132. YOR002W_ER no real function4 (YOR002W_ERAD4B)
   YOR002W_misf_G2 -> YOR002W_misf_G3  (endoplasmic reticulum)

9133. YOR002W_GPImisfoldII (YOR002W_ERAD5B)
   YOR002W_misf_G3 -> YOR002W_misf_G4  (endoplasmic reticulum)

9134. YOR002W sec Cue1p Ubc6p Ubc7p Hrd1p Hrd3p Der1p complex (YOR002W_ERADM_sec_Cue1p_Ubc6p_Ubc7p_Hrd1p_Hrd3p_Der1p_complex)
   YOR002W_misf_G4 -> YOR002W_misf_G5  (endoplasmic reticulum)

9135. YOR002W_ERADM2_sec_Cue1p_Ubc6p_Ubc7p_Doa10p_complex
   YOR002W_misf_G4 -> YOR002W_misf_G5  (endoplasmic reticulum)

9136. YOR002W_cycle_accumulation
   YOR002W_misf -> YOR002W_misf2  (endoplasmic reticulum)

9137. YOR002W cycle accumulation sec acc kar2p complex (YOR002W_cycle_accumulation_sec_acc_Kar2p_complex)
   140 H2O + 140 ATP + YOR002W_misf2 -> 140 H+ + 140 phosphate + 140 ADP + YOR002W_misfolding_acc  (endoplasmic reticulum)